ppGpp biosynthesis in Hoylesella buccalis ATCC 35310
Subsystem of Generated by homology with MetaCyc database (JunGeng/Microbiota-D3), a genome-scale metabolic model of Hoylesella buccalis ATCC 35310. It holds 4 reactions and 2 genes.

1. GTP pyrophosphokinase (GTPPYPHOSKIN-RXN), EC 2.7.6.5
   ATP + GTP → AMP + pppGpp  (system)
   Genes: WP_004350442.1
   Rhea 22089; KEGG R00429

2. guanosine 3'-diphosphate 5'-triphosphate 3'-diphosphatase (RXN0-6427), EC 3.1.7.2
   pppGpp + H2O → GTP + diphosphate + H+  (system)
   Genes: WP_004349322.1
   Evidence: PMID 365225
   Rhea 33056

3. GDP diphosphokinase;GDP pyrophosphokinase (GDPPYPHOSKIN-RXN), EC 2.7.6.5
   ATP + GDP → AMP + ppGpp  (system)
   Genes: WP_004349322.1 or WP_004350442.1
   Rhea 28099

4. guanosine-3',5'-bis(diphosphate) 3'-diphosphatase (PPGPPSYN-RXN), EC 3.1.7.2
   ppGpp + H2O → GDP + diphosphate + H+  (system)
   Genes: WP_004349322.1
   Rhea 14254; KEGG R00336